KBase model GCF_001302585.1: Lysine biosynthesis
Organism: Kibdelosporangium phytohabitans
9 reactions and 9 genes.
The model file names no subsystems; reactions are grouped by the subsystem or pathway that their identifiers have in BiGG, VMH, KEGG or MetaCyc, so a group may be only a fragment of its pathway.

1. rxn03012, EC 3.5.99.-
   L-2-Amino-6-oxopimelate → H2O + H+ + tetrahydrodipicolinate  (cytosol)

2. Acetyl-CoA:L-2,3,4,5-tetrahydrodipicolinate N2-acetyltransferase, EC 2.3.1.89
   H2O + Acetyl-CoA + tetrahydrodipicolinate ⇌ CoA + L-2-Acetamido-6-oxopimelate  (cytosol)
   Genes: AOZ06_RS00885

3. Succinyl-CoA:2,3,4,5-tetrahydropyridine-2,6-dicarboxylate N-succinyltransferase, EC 2.3.1.117
   CoA + N-Succinyl-L-2-amino-6-oxopimelate → H2O + Succinyl-CoA + tetrahydrodipicolinate  (cytosol)
   Genes: AOZ06_RS06670

4. N-Succinyl-LL-2,6-diaminoheptanedioate amidohydrolase, EC 3.5.1.18
   H2O + N-Succinyl-L-2,6-diaminopimelate ⇌ Succinate + LL-2,6-Diaminopimelate  (cytosol)
   Genes: AOZ06_RS06685

5. LL-2,6-Diaminoheptanedioate 2-epimerase, EC 5.1.1.7
   LL-2,6-Diaminopimelate ⇌ meso-2,6-Diaminopimelate  (cytosol)
   Genes: AOZ06_RS14145

6. UDP-N-acetylmuramoyl-L-alanyl-D-glutamate:(L)-meso-2,6-diaminoheptanedioate gamma-ligase (ADP-forming), EC 6.3.2.13
   ATP + meso-2,6-Diaminopimelate + UDP-N-acetylmuramoyl-L-alanyl-D-glutamate → ADP + Phosphate + H+ + UDP-N-acetylmuramoyl-L-alanyl-D-gamma-glutamyl-meso-2-6-diaminopimelate  (cytosol)
   Genes: AOZ06_RS43735

7. UDP-N-acetylmuramoyl-L-alanyl-D-glutamyl-meso-2,6-diaminoheptanedioate:D-alanyl-D-alanine ligase(ADP-forming), EC 6.3.2.10, 6.3.2.15
   ATP + Ala-Ala + UDP-N-acetylmuramoyl-L-alanyl-D-gamma-glutamyl-meso-2-6-diaminopimelate → ADP + Phosphate + H+ + UDP-N-acetylmuramoyl-L-alanyl-D-glutamyl-6-carboxy-L-lysyl-D-alanyl- D-alanine  (cytosol)

8. meso-2,6-diaminoheptanedioate carboxy-lyase (L-lysine-forming), EC 4.1.1.20
   H+ + meso-2,6-Diaminopimelate → CO2 + L-Lysine  (cytosol)
   Genes: AOZ06_RS46510 and AOZ06_RS51260 and AOZ06_RS29810 and AOZ06_RS29275

9. 2,3,4,5-Tetrahydrodipicolinate:NADP+ oxidoreductase, EC 1.3.1.26
   NADPH + H+ + Dihydrodipicolinate → NADP + tetrahydrodipicolinate  (cytosol)

Genes: AOZ06_RS00885, AOZ06_RS14145, AOZ06_RS43735, AOZ06_RS46510, AOZ06_RS51260, AOZ06_RS29810, AOZ06_RS29275, AOZ06_RS06670, AOZ06_RS06685